hh2_transposed_filled_constrained (YahyaFarooqi/AntiGEM): Exchange and demand reactions
Organism: Bacillus subtilis subsp. subtilis str. 168
16 reactions.

Boundary reactions, extracellular space, leaves the system: Acetate.

Boundary reactions, extracellular space, both ways: Iron (Fe3+); D-Glucose; L-Glutamate; Calcium; Citrate; Sulfate; CO2; L-Tryptophan; H2O; H+; Potassium; Magnesium; Ammonium; Phosphate.

Boundary reactions, extracellular space, enters the system: O2.